Cysteine and methionine metabolism in Frigoribacterium sp. Leaf8
Subsystem of Frigoribacterium sp. Leaf8 (dtriadis/ModelSEEDpy), a genome-scale metabolic model of Frigoribacterium sp. Leaf8. It holds 16 reactions and 16 genes.
The model file names no subsystems; reactions are grouped by the subsystem or pathway that their identifiers have in BiGG, VMH, KEGG or MetaCyc, so a group may be only a fragment of its pathway.

reaction | equation | compartment | EC | gene rule | PMID
acetyl-CoA:L-serine O-acetyltransferase | Acetyl-CoA + L-Serine -> CoA + O-Acetyl-L-serine | cytosol | 2.3.1.30 | ASL10_RS10260 | -
O3-acetyl-L-serine:hydrogen-sulfide 2-amino-2-carboxyethyltransferase | H2S + O-Acetyl-L-serine -> Acetate + L-Cysteine | cytosol | 2.5.1.47, 2.5.1.65 | ASL10_RS10265 | -
L-Cysteine hydrogen-sulfide-lyase (deaminating; pyruvate-forming) | H2O + L-Cysteine -> NH3 + Pyruvate + H+ + H2S | cytosol | 4.1.99.1, 4.4.1.1, 4.4.1.28 | ASL10_RS09075 | -
O4-succinyl-L-homoserine:hydrogen sulfide S-(3-amino-3-carboxypropyl)transferase | H2S + O-Succinyl-L-homoserine -> Succinate + Homocysteine | cytosol | 2.5.1.-, 2.5.1.48 | ASL10_RS07445 or ASL10_RS13740 | -
O-acetyl-L-homoserine:hydrogen sulfide S-(3-amino-3-carboxypropyl)transferase | H2S + O-Acetyl-L-homoserine -> Acetate + Homocysteine | cytosol | 2.5.1.49, 4.2.99.10 | ASL10_RS07445 or ASL10_RS13740 | -
L-Cysteine:2-oxoglutarate aminotransferase | 2-Oxoglutarate + L-Cysteine <-> L-Glutamate + Mercaptopyruvate | cytosol | 2.6.1.1, 2.6.1.3 | ASL10_RS06745 or ASL10_RS09225 or ASL10_RS12970 or ASL10_RS14345 | -
L-Cysteate:2-oxoglutarate aminotransferase | 2-Oxoglutarate + L-Cysteate <-> L-Glutamate + 3-Sulfopyruvate | cytosol | 2.6.1.1 | ASL10_RS06745 or ASL10_RS09225 or ASL10_RS12970 or ASL10_RS14345 | -
O-Succinyl-L-homoserine succinate-lyase (adding cysteine) | L-Cysteine + O-Succinyl-L-homoserine -> Succinate + H+ + (2R)-2-azaniumyl-4-{[(2R)-2-azaniumyl-2-carboxylatoethyl]sulfanyl}butanoate | cytosol | 2.5.1.48, 4.2.99.9 | ASL10_RS07445 or ASL10_RS13740 | -
ATP:L-methionine S-adenosyltransferase | H2O + ATP + L-Methionine -> Phosphate + PPi + S-Adenosyl-L-methionine + H+ | cytosol | 2.5.1.6 | ASL10_RS05885 | -
Acetyl-CoA:L-homoserine O-acetyltransferase | Acetyl-CoA + L-Homoserine -> CoA + O-Acetyl-L-homoserine | cytosol | 2.3.1.31 | ASL10_RS07450 | -
O-acetyl-L-homoserine acetate-lyase (L-homocysteine forming) | H2S2O3 + O-Acetyl-L-homoserine + trdrd -> Acetate + H+ + Sulfite + Homocysteine + trdox | cytosol | - | ASL10_RS07445 or ASL10_RS13740 | -
L-methionine:oxidized-thioredoxin S-oxidoreductase | H2O + L-Methionine + trdox <-> L-Methionine S-oxide + trdrd | cytosol | 1.8.4.13, 1.8.4.14 | ASL10_RS12525 or ASL10_RS15680 | -
S-Adenosylmethioninamine:putrescine 3-aminopropyltransferase | Putrescine + S-Adenosylmethioninamine -> H+ + 5-Methylthioadenosine + Spermidine | cytosol | 2.5.1.16 | ASL10_RS01565 | -
S-methyl-5'-thioadenosine:phosphate S-methyl-5-thio-alpha-D-ribosyl-transferase | Phosphate + 5-Methylthioadenosine <-> Adenine + methylthioribose-1-phosphate | cytosol | 2.4.2.28 | ASL10_RS13620 | -
S-(5-deoxy-D-ribos-5-yl)-L-homocysteine homocysteine-lyase[(4S)-4,5-dihydroxypentan-2,3-dione-forming] | S-Ribosylhomocysteine -> Homocysteine + N-(3-Oxododecanoyl)homoserine lactone | cytosol | 4.4.1.21 | ASL10_RS02155 | -
S-Adenosyl-L-homocysteine hydrolase | H2O + S-Adenosyl-homocysteine -> Homocysteine + Adenosine | cytosol | 3.3.1.1 | - | -